Organism: Pseudomonas aeruginosa (strain ATCC 15692 / PAO1 / 1C / PRS 101 / LMG 12228)
Category: Metabolite Pathway / Metabolic
Propagated by homology from SMP0641542

Summary
Phospholipids are membrane components in E. coli. The major phospholipids of E. coli are phosphatidylethanolamine, phosphatidylglycerol, and cardiolipin. All phospholipids contain sn-glycerol-3-phosphate esterified with fatty acids at the sn-1 and sn-2 positions. The reaction starts from a glycerone phosphate (dihydroxyacetone phosphate) produced in glycolysis. The glycerone phosphate is transformed into an sn-glycerol 3-phosphate (glycerol 3 phosphate) by NADPH-driven glycerol-3-phosphate dehydrogenase. sn-Glycerol 3-phosphate is transformed to a 1-acyl-sn-glycerol 3-phosphate (lysophosphatidic acid). This can be achieved by an sn-glycerol-3-phosphate acyltransferase that interacts either with a long-chain acyl-CoA or with an acyl-[acp]. The 1-acyl-sn-glycerol 3-phosphate is transformed into a 1,2-diacyl-sn-glycerol 3-phosphate (phosphatidic acid) through a 1-acylglycerol-3-phosphate O-acyltransferase. This compound is then converted into a CPD-diacylglycerol through a CTP phosphatidate cytididyltransferase. CPD-diacylglycerol can be transformed either into an L-1-phosphatidylserine or an L-1-phosphatidylglycerol-phosphate through a phosphatidylserine synthase or a phosphatidylglycerophosphate synthase, respectively. The L-1-phosphatidylserine transforms into L-1-phosphatidylethanolamine through a phosphatidylserine decarboxylase. On the other hand, L-1-phosphatidylglycerol-phosphate gets transformed into an L-1-phosphatidyl-glycerol through a phosphatidylglycerophosphatase. These 2 products combine to produce a cardiolipin and an ethanolamine. The L-1 phosphatidyl-glycerol can also interact with cardiolipin synthase resulting in a glycerol and a cardiolipin.

Pathway: Cardiolipin Biosynthesis CL(19:0cycw8/10:0/10:0/10:0) (SMP0673924)